# Metabolic pathways - Sulfurospirillum diekertiae SL2-1 (part 1 of 6)
KEGG pathway suls01100
Organism: Sulfurospirillum diekertiae SL2-1 (Prokaryotes > Bacteria > Campylobacterota > Sulfurospirillum)
Derived from the reference map by orthology, which does not show that the pathway is active here.
Class: Pathway map

Fatty acid biosynthesis, elongation (module M00083, complete in this genome):
Step 1: Acetyl-[acyl-carrier protein] + Malonyl-[acyl-carrier protein] <=> Acetoacetyl-[acp]. Acetyl-[acyl-carrier protein] + Malonyl-[acyl-carrier protein] <=> Acetoacetyl-[acp] + CO2 + Acyl-carrier protein (R04355, EC 2.3.1.179, 2.3.1.41). Catalysed by 3-oxoacyl-[acyl-carrier-protein] synthase I: Sdiek1_2722; 3-oxoacyl-[acyl-carrier-protein] synthase II: Sdiek1_0668, Sdiek1_2347.
Step 2: Acetoacetyl-[acp] <=> (3R)-3-Hydroxybutanoyl-[acyl-carrier protein]. (3R)-3-Hydroxybutanoyl-[acyl-carrier protein] + NADP+ <=> Acetoacetyl-[acp] + NADPH + H+ (R04533, EC 1.1.1.100). Catalysed by 3-oxoacyl-[acyl-carrier protein] reductase: Sdiek1_2349, Sdiek1_2713, Sdiek1_2922.
Step 3: (3R)-3-Hydroxybutanoyl-[acyl-carrier protein] <=> But-2-enoyl-[acyl-carrier protein]. (3R)-3-Hydroxybutanoyl-[acyl-carrier protein] <=> But-2-enoyl-[acyl-carrier protein] + H2O (R04428, EC 4.2.1.59). Catalysed by 3-hydroxyacyl-[acyl-carrier-protein] dehydratase: Sdiek1_0219, Sdiek1_2710.
Step 4: But-2-enoyl-[acyl-carrier protein] <=> Butyryl-[acp]. Butyryl-[acp] + NAD+ <=> But-2-enoyl-[acyl-carrier protein] + NADH + H+ (R04429, EC 1.3.1.9). Catalysed by enoyl-[acyl-carrier protein] reductase I: Sdiek1_0535. Alternatively: Butyryl-[acp] + NADP+ <=> But-2-enoyl-[acyl-carrier protein] + NADPH + H+ (R04430, EC 1.3.1.10). Catalysed by enoyl-[acyl-carrier protein] reductase I: Sdiek1_0535.
Step 5: Butyryl-[acp] + Malonyl-[acyl-carrier protein] <=> 3-Oxohexanoyl-[acp]. Butyryl-[acp] + Malonyl-[acyl-carrier protein] <=> 3-Oxohexanoyl-[acp] + CO2 + Acyl-carrier protein (R04952, EC 2.3.1.179, 2.3.1.41). Catalysed by 3-oxoacyl-[acyl-carrier-protein] synthase I: Sdiek1_2722; 3-oxoacyl-[acyl-carrier-protein] synthase II: Sdiek1_0668, Sdiek1_2347.
Step 6: 3-Oxohexanoyl-[acp] <=> (3R)-3-Hydroxyhexanoyl-[acyl-carrier protein]. (3R)-3-Hydroxyhexanoyl-[acyl-carrier protein] + NADP+ <=> 3-Oxohexanoyl-[acp] + NADPH + H+ (R04953, EC 1.1.1.100). Catalysed by 3-oxoacyl-[acyl-carrier protein] reductase: Sdiek1_2349, Sdiek1_2713, Sdiek1_2922.
Step 7: (3R)-3-Hydroxyhexanoyl-[acyl-carrier protein] <=> trans-Hex-2-enoyl-[acp]. (3R)-3-Hydroxyhexanoyl-[acyl-carrier protein] <=> trans-Hex-2-enoyl-[acp] + H2O (R04954, EC 4.2.1.59). Catalysed by 3-hydroxyacyl-[acyl-carrier-protein] dehydratase: Sdiek1_0219, Sdiek1_2710.
Step 8: trans-Hex-2-enoyl-[acp] <=> Hexanoyl-[acp]. Hexanoyl-[acp] + NAD+ <=> trans-Hex-2-enoyl-[acp] + NADH + H+ (R04955, EC 1.3.1.9). Catalysed by enoyl-[acyl-carrier protein] reductase I: Sdiek1_0535. Alternatively: Hexanoyl-[acp] + NADP+ <=> trans-Hex-2-enoyl-[acp] + NADPH + H+ (R04956, EC 1.3.1.10). Catalysed by enoyl-[acyl-carrier protein] reductase I: Sdiek1_0535.
Step 9: Hexanoyl-[acp] + Malonyl-[acyl-carrier protein] <=> 3-Oxooctanoyl-[acp]. Hexanoyl-[acp] + Malonyl-[acyl-carrier protein] <=> 3-Oxooctanoyl-[acp] + CO2 + Acyl-carrier protein (R04957, EC 2.3.1.179, 2.3.1.41). Catalysed by 3-oxoacyl-[acyl-carrier-protein] synthase I: Sdiek1_2722; 3-oxoacyl-[acyl-carrier-protein] synthase II: Sdiek1_0668, Sdiek1_2347.
Step 10: 3-Oxooctanoyl-[acp] <=> (3R)-3-Hydroxyoctanoyl-[acyl-carrier protein]. (3R)-3-Hydroxyoctanoyl-[acyl-carrier protein] + NADP+ <=> 3-Oxooctanoyl-[acp] + NADPH + H+ (R04536, EC 1.1.1.100). Catalysed by 3-oxoacyl-[acyl-carrier protein] reductase: Sdiek1_2349, Sdiek1_2713, Sdiek1_2922.
Step 11: (3R)-3-Hydroxyoctanoyl-[acyl-carrier protein] <=> trans-Oct-2-enoyl-[acp]. (3R)-3-Hydroxyoctanoyl-[acyl-carrier protein] <=> trans-Oct-2-enoyl-[acp] + H2O (R04537, EC 4.2.1.59). Catalysed by 3-hydroxyacyl-[acyl-carrier-protein] dehydratase: Sdiek1_0219, Sdiek1_2710.
Step 12: trans-Oct-2-enoyl-[acp] <=> Octanoyl-[acp]. Octanoyl-[acp] + NAD+ <=> trans-Oct-2-enoyl-[acp] + NADH + H+ (R04958, EC 1.3.1.9). Catalysed by enoyl-[acyl-carrier protein] reductase I: Sdiek1_0535. Alternatively: Octanoyl-[acp] + NADP+ <=> trans-Oct-2-enoyl-[acp] + NADPH + H+ (R04959, EC 1.3.1.10). Catalysed by enoyl-[acyl-carrier protein] reductase I: Sdiek1_0535.
Step 13: Octanoyl-[acp] + Malonyl-[acyl-carrier protein] <=> 3-Oxodecanoyl-[acp]. Octanoyl-[acp] + Malonyl-[acyl-carrier protein] <=> 3-Oxodecanoyl-[acp] + CO2 + Acyl-carrier protein (R04960, EC 2.3.1.179, 2.3.1.41). Catalysed by 3-oxoacyl-[acyl-carrier-protein] synthase I: Sdiek1_2722; 3-oxoacyl-[acyl-carrier-protein] synthase II: Sdiek1_0668, Sdiek1_2347.
Step 14: 3-Oxodecanoyl-[acp] <=> (3R)-3-Hydroxydecanoyl-[acyl-carrier protein]. (3R)-3-Hydroxydecanoyl-[acyl-carrier protein] + NADP+ <=> 3-Oxodecanoyl-[acp] + NADPH (R04534, EC 1.1.1.100). Catalysed by 3-oxoacyl-[acyl-carrier protein] reductase: Sdiek1_2349, Sdiek1_2713, Sdiek1_2922.
Step 15: (3R)-3-Hydroxydecanoyl-[acyl-carrier protein] <=> trans-Dec-2-enoyl-[acp]. (3R)-3-Hydroxydecanoyl-[acyl-carrier protein] <=> trans-Dec-2-enoyl-[acp] + H2O (R04535, EC 4.2.1.59). Catalysed by 3-hydroxyacyl-[acyl-carrier-protein] dehydratase: Sdiek1_0219, Sdiek1_2710.
Step 16: trans-Dec-2-enoyl-[acp] <=> Decanoyl-[acp]. Decanoyl-[acp] + NAD+ <=> trans-Dec-2-enoyl-[acp] + NADH + H+ (R04961, EC 1.3.1.9). Catalysed by enoyl-[acyl-carrier protein] reductase I: Sdiek1_0535. Alternatively: Decanoyl-[acp] + NADP+ <=> trans-Dec-2-enoyl-[acp] + NADPH + H+ (R04962, EC 1.3.1.10). Catalysed by enoyl-[acyl-carrier protein] reductase I: Sdiek1_0535.
Step 17: Decanoyl-[acp] + Malonyl-[acyl-carrier protein] <=> 3-Oxododecanoyl-[acp]. Decanoyl-[acp] + Malonyl-[acyl-carrier protein] <=> 3-Oxododecanoyl-[acp] + CO2 + Acyl-carrier protein (R04963, EC 2.3.1.179, 2.3.1.41). Catalysed by 3-oxoacyl-[acyl-carrier-protein] synthase I: Sdiek1_2722; 3-oxoacyl-[acyl-carrier-protein] synthase II: Sdiek1_0668, Sdiek1_2347.
Step 18: 3-Oxododecanoyl-[acp] <=> (3R)-3-Hydroxydodecanoyl-[acyl-carrier protein]. (3R)-3-Hydroxydodecanoyl-[acyl-carrier protein] + NADP+ <=> 3-Oxododecanoyl-[acp] + NADPH + H+ (R04964, EC 1.1.1.100). Catalysed by 3-oxoacyl-[acyl-carrier protein] reductase: Sdiek1_2349, Sdiek1_2713, Sdiek1_2922.
Step 19: (3R)-3-Hydroxydodecanoyl-[acyl-carrier protein] <=> trans-Dodec-2-enoyl-[acp]. (3R)-3-Hydroxydodecanoyl-[acyl-carrier protein] <=> trans-Dodec-2-enoyl-[acp] + H2O (R04965, EC 4.2.1.59). Catalysed by 3-hydroxyacyl-[acyl-carrier-protein] dehydratase: Sdiek1_0219, Sdiek1_2710.
Step 20: trans-Dodec-2-enoyl-[acp] <=> Dodecanoyl-[acyl-carrier protein]. Dodecanoyl-[acyl-carrier protein] + NAD+ <=> trans-Dodec-2-enoyl-[acp] + NADH + H+ (R04724, EC 1.3.1.9). Catalysed by enoyl-[acyl-carrier protein] reductase I: Sdiek1_0535. Alternatively: Dodecanoyl-[acyl-carrier protein] + NADP+ <=> trans-Dodec-2-enoyl-[acp] + NADPH + H+ (R04725, EC 1.3.1.10). Catalysed by enoyl-[acyl-carrier protein] reductase I: Sdiek1_0535.
Step 21: Dodecanoyl-[acyl-carrier protein] + Malonyl-[acyl-carrier protein] <=> 3-Oxotetradecanoyl-[acp]. Dodecanoyl-[acyl-carrier protein] + Malonyl-[acyl-carrier protein] <=> 3-Oxotetradecanoyl-[acp] + CO2 + Acyl-carrier protein (R04726, EC 2.3.1.179, 2.3.1.41). Catalysed by 3-oxoacyl-[acyl-carrier-protein] synthase I: Sdiek1_2722; 3-oxoacyl-[acyl-carrier-protein] synthase II: Sdiek1_0668, Sdiek1_2347.
Step 22: 3-Oxotetradecanoyl-[acp] <=> (3R)-3-Hydroxytetradecanoyl-[acyl-carrier protein]. (3R)-3-Hydroxytetradecanoyl-[acyl-carrier protein] + NADP+ <=> 3-Oxotetradecanoyl-[acp] + NADPH + H+ (R04566, EC 1.1.1.100). Catalysed by 3-oxoacyl-[acyl-carrier protein] reductase: Sdiek1_2349, Sdiek1_2713, Sdiek1_2922.
Step 23: (3R)-3-Hydroxytetradecanoyl-[acyl-carrier protein] <=> trans-Tetradec-2-enoyl-[acp]. (3R)-3-Hydroxytetradecanoyl-[acyl-carrier protein] <=> trans-Tetradec-2-enoyl-[acp] + H2O (R04568, EC 4.2.1.59). Catalysed by 3-hydroxyacyl-[acyl-carrier-protein] dehydratase: Sdiek1_0219, Sdiek1_2710.
Step 24: trans-Tetradec-2-enoyl-[acp] <=> Tetradecanoyl-[acp]. Tetradecanoyl-[acp] + NAD+ <=> trans-Tetradec-2-enoyl-[acp] + NADH + H+ (R04966, EC 1.3.1.9). Catalysed by enoyl-[acyl-carrier protein] reductase I: Sdiek1_0535. Alternatively: Tetradecanoyl-[acp] + NADP+ <=> trans-Tetradec-2-enoyl-[acp] + NADPH + H+ (R04967, EC 1.3.1.10). Catalysed by enoyl-[acyl-carrier protein] reductase I: Sdiek1_0535.
Step 25: Tetradecanoyl-[acp] + Malonyl-[acyl-carrier protein] <=> 3-Oxohexadecanoyl-[acp]. Tetradecanoyl-[acp] + Malonyl-[acyl-carrier protein] <=> 3-Oxohexadecanoyl-[acp] + CO2 + Acyl-carrier protein (R04968, EC 2.3.1.179, 2.3.1.41). Catalysed by 3-oxoacyl-[acyl-carrier-protein] synthase I: Sdiek1_2722; 3-oxoacyl-[acyl-carrier-protein] synthase II: Sdiek1_0668, Sdiek1_2347.
Step 26: 3-Oxohexadecanoyl-[acp] <=> (3R)-3-Hydroxypalmitoyl-[acyl-carrier protein]. (3R)-3-Hydroxypalmitoyl-[acyl-carrier protein] + NADP+ <=> 3-Oxohexadecanoyl-[acp] + NADPH + H+ (R04543, EC 1.1.1.100). Catalysed by 3-oxoacyl-[acyl-carrier protein] reductase: Sdiek1_2349, Sdiek1_2713, Sdiek1_2922.
Step 27: (3R)-3-Hydroxypalmitoyl-[acyl-carrier protein] <=> trans-Hexadec-2-enoyl-[acp]. (3R)-3-Hydroxypalmitoyl-[acyl-carrier protein] <=> trans-Hexadec-2-enoyl-[acp] + H2O (R04544, EC 4.2.1.59). Catalysed by 3-hydroxyacyl-[acyl-carrier-protein] dehydratase: Sdiek1_0219, Sdiek1_2710.
Step 28: trans-Hexadec-2-enoyl-[acp] <=> Hexadecanoyl-[acp]. Hexadecanoyl-[acp] + NAD+ <=> trans-Hexadec-2-enoyl-[acp] + NADH + H+ (R04969, EC 1.3.1.9). Catalysed by enoyl-[acyl-carrier protein] reductase I: Sdiek1_0535. Alternatively: Hexadecanoyl-[acp] + NADP+ <=> trans-Hexadec-2-enoyl-[acp] + NADPH + H+ (R04970, EC 1.3.1.10). Catalysed by enoyl-[acyl-carrier protein] reductase I: Sdiek1_0535.

Valine/isoleucine biosynthesis, pyruvate => valine / 2-oxobutanoate => isoleucine (module M00019, complete in this genome):
Step 1: Pyruvate <=> (S)-2-Acetolactate. (S)-2-Acetolactate + CO2 <=> 2 Pyruvate (R00226, EC 2.2.1.6). Catalysed by acetolactate synthase I/II/III large subunit: Sdiek1_1696, Sdiek1_2299; acetolactate synthase I/III small subunit: Sdiek1_1697.
Step 2: (S)-2-Acetolactate <=> 3-Hydroxy-3-methyl-2-oxobutanoic acid (R05071, EC 1.1.1.86). Catalysed by ketol-acid reductoisomerase: Sdiek1_1204.
Step 3: 3-Hydroxy-3-methyl-2-oxobutanoic acid => (R)-2,3-Dihydroxy-3-methylbutanoate. (R)-2,3-Dihydroxy-3-methylbutanoate + NADP+ <=> 3-Hydroxy-3-methyl-2-oxobutanoic acid + NADPH + H+ (R04440, EC 1.1.1.86). Catalysed by ketol-acid reductoisomerase: Sdiek1_1204.
* Alternative to steps 2-3: (S)-2-Acetolactate => (R)-2,3-Dihydroxy-3-methylbutanoate. (R)-2,3-Dihydroxy-3-methylbutanoate + NADP+ <=> (S)-2-Acetolactate + NADPH + H+ (R04439, EC 1.1.1.86). Catalysed by ketol-acid reductoisomerase: Sdiek1_1204.
Step 4: (R)-2,3-Dihydroxy-3-methylbutanoate <=> 3-Methyl-2-oxobutanoic acid. (R)-2,3-Dihydroxy-3-methylbutanoate <=> 3-Methyl-2-oxobutanoic acid + H2O (R04441, EC 4.2.1.9). Catalysed by dihydroxy-acid dehydratase: Sdiek1_0074.
Step 5: 3-Methyl-2-oxobutanoic acid <=> L-Valine. L-Valine + 2-Oxoglutarate <=> 3-Methyl-2-oxobutanoic acid + L-Glutamate (R01214, EC 2.6.1.42). Catalysed by branched-chain amino acid aminotransferase: Sdiek1_0214.
Step 6: New starting compound: 2-Oxobutanoate <=> (S)-2-Aceto-2-hydroxybutanoate. Pyruvate + 2-Oxobutanoate <=> (S)-2-Aceto-2-hydroxybutanoate + CO2 (R08648, EC 2.2.1.6). Catalysed by acetolactate synthase I/II/III large subunit: Sdiek1_1696, Sdiek1_2299; acetolactate synthase I/III small subunit: Sdiek1_1697.
Step 7: (S)-2-Aceto-2-hydroxybutanoate <=> (R)-3-Hydroxy-3-methyl-2-oxopentanoate (R05069, EC 1.1.1.86). Catalysed by ketol-acid reductoisomerase: Sdiek1_1204.
Step 8: (R)-3-Hydroxy-3-methyl-2-oxopentanoate => (R)-2,3-Dihydroxy-3-methylpentanoate. (R)-2,3-Dihydroxy-3-methylpentanoate + NADP+ <=> (R)-3-Hydroxy-3-methyl-2-oxopentanoate + NADPH + H+ (R05068, EC 1.1.1.86). Catalysed by ketol-acid reductoisomerase: Sdiek1_1204.
Step 9: (R)-2,3-Dihydroxy-3-methylpentanoate <=> (S)-3-Methyl-2-oxopentanoic acid. (R)-2,3-Dihydroxy-3-methylpentanoate <=> (S)-3-Methyl-2-oxopentanoic acid + H2O (R05070, EC 4.2.1.9). Catalysed by dihydroxy-acid dehydratase: Sdiek1_0074.
Step 10: (S)-3-Methyl-2-oxopentanoic acid <=> L-Isoleucine. L-Isoleucine + 2-Oxoglutarate <=> (S)-3-Methyl-2-oxopentanoic acid + L-Glutamate (R02199, EC 2.6.1.42). Catalysed by branched-chain amino acid aminotransferase: Sdiek1_0214.

Histidine biosynthesis, PRPP => histidine (module M00026, complete in this genome):
Step 1: 5-Phospho-alpha-D-ribose 1-diphosphate <=> 1-(5-Phospho-D-ribosyl)-ATP. 1-(5-Phospho-D-ribosyl)-ATP + Diphosphate <=> ATP + 5-Phospho-alpha-D-ribose 1-diphosphate (R01071, EC 2.4.2.17). Catalysed by ATP phosphoribosyltransferase: Sdiek1_0707.
Step 2: 1-(5-Phospho-D-ribosyl)-ATP <=> Phosphoribosyl-AMP. 1-(5-Phospho-D-ribosyl)-ATP + H2O <=> Phosphoribosyl-AMP + Diphosphate (R04035, EC 3.6.1.31). Catalysed by phosphoribosyl-AMP cyclohydrolase / phosphoribosyl-ATP pyrophosphohydrolase: Sdiek1_0212.
Step 3: Phosphoribosyl-AMP <=> 5-(5-Phospho-D-ribosylaminoformimino)-1-(5-phosphoribosyl)-imidazole-4-carboxamide. Phosphoribosyl-AMP + H2O <=> 5-(5-Phospho-D-ribosylaminoformimino)-1-(5-phosphoribosyl)-imidazole-4-carboxamide (R04037, EC 3.5.4.19). Catalysed by phosphoribosyl-AMP cyclohydrolase / phosphoribosyl-ATP pyrophosphohydrolase: Sdiek1_0212.
Step 4: 5-(5-Phospho-D-ribosylaminoformimino)-1-(5-phosphoribosyl)-imidazole-4-carboxamide <=> N-(5'-Phospho-D-1'-ribulosylformimino)-5-amino-1-(5''-phospho-D-ribosyl)-4-imidazolecarboxamide (R04640, EC 5.3.1.16). Catalysed by phosphoribosylformimino-5-aminoimidazole carboxamide ribotide isomerase: Sdiek1_2287.
Step 5: N-(5'-Phospho-D-1'-ribulosylformimino)-5-amino-1-(5''-phospho-D-ribosyl)-4-imidazolecarboxamide <=> D-erythro-1-(Imidazol-4-yl)glycerol 3-phosphate. N-(5'-Phospho-D-1'-ribulosylformimino)-5-amino-1-(5''-phospho-D-ribosyl)-4-imidazolecarboxamide + L-Glutamine <=> D-erythro-1-(Imidazol-4-yl)glycerol 3-phosphate + 1-(5'-Phosphoribosyl)-5-amino-4-imidazolecarboxamide + L-Glutamate (R04558, EC 4.3.2.10). Catalysed by imidazole glycerol-phosphate synthase subunit HisF: Sdiek1_0093; imidazole glycerol-phosphate synthase subunit HisH: Sdiek1_2288.
Step 6: D-erythro-1-(Imidazol-4-yl)glycerol 3-phosphate <=> 3-(Imidazol-4-yl)-2-oxopropyl phosphate. D-erythro-1-(Imidazol-4-yl)glycerol 3-phosphate <=> 3-(Imidazol-4-yl)-2-oxopropyl phosphate + H2O (R03457, EC 4.2.1.19). Catalysed by imidazoleglycerol-phosphate dehydratase: Sdiek1_0796.
Step 7: 3-(Imidazol-4-yl)-2-oxopropyl phosphate <=> L-Histidinol phosphate. L-Histidinol phosphate + 2-Oxoglutarate <=> 3-(Imidazol-4-yl)-2-oxopropyl phosphate + L-Glutamate (R03243, EC 2.6.1.9). Catalysed by histidinol-phosphate aminotransferase: Sdiek1_0247.
Step 8: L-Histidinol phosphate <=> L-Histidinol. L-Histidinol phosphate + H2O <=> L-Histidinol + Orthophosphate (R03013, EC 3.1.3.15). Catalysed by histidinol-phosphatase (PHP family): Sdiek1_2126.
Step 9: L-Histidinol <=> L-Histidinal. L-Histidinol + NAD+ <=> L-Histidinal + NADH + H+ (R03012, EC 1.1.1.23). Catalysed by histidinol dehydrogenase: Sdiek1_1781.
Step 10: L-Histidinal <=> L-Histidine. L-Histidinal + H2O + NAD+ <=> L-Histidine + NADH + H+ (R01163, EC 1.1.1.23). Catalysed by histidinol dehydrogenase: Sdiek1_1781.

Lysine biosynthesis, succinyl-DAP pathway, aspartate => lysine (module M00016, complete in this genome):
Step 1: L-Aspartate <=> 4-Phospho-L-aspartate. ATP + L-Aspartate <=> ADP + 4-Phospho-L-aspartate (R00480, EC 2.7.2.4). Catalysed by aspartate kinase: Sdiek1_1822.
Step 2: 4-Phospho-L-aspartate <=> L-Aspartate 4-semialdehyde. L-Aspartate 4-semialdehyde + Orthophosphate + NADP+ <=> 4-Phospho-L-aspartate + NADPH + H+ (R02291, EC 1.2.1.11). Catalysed by aspartate-semialdehyde dehydrogenase: Sdiek1_0366.
Step 3: L-Aspartate 4-semialdehyde <=> (2S,4S)-4-Hydroxy-2,3,4,5-tetrahydrodipicolinate. L-Aspartate 4-semialdehyde + Pyruvate <=> (2S,4S)-4-Hydroxy-2,3,4,5-tetrahydrodipicolinate + H2O (R10147, EC 4.3.3.7). Catalysed by 4-hydroxy-tetrahydrodipicolinate synthase: Sdiek1_1517.
Step 4: (2S,4S)-4-Hydroxy-2,3,4,5-tetrahydrodipicolinate <=> 2,3,4,5-Tetrahydrodipicolinate. 2,3,4,5-Tetrahydrodipicolinate + NAD+ + H2O <=> (2S,4S)-4-Hydroxy-2,3,4,5-tetrahydrodipicolinate + NADH + H+ (R04198, EC 1.17.1.8). Catalysed by 4-hydroxy-tetrahydrodipicolinate reductase: Sdiek1_0207. Alternatively: 2,3,4,5-Tetrahydrodipicolinate + NADP+ + H2O <=> (2S,4S)-4-Hydroxy-2,3,4,5-tetrahydrodipicolinate + NADPH + H+ (R04199, EC 1.17.1.8). Catalysed by 4-hydroxy-tetrahydrodipicolinate reductase: Sdiek1_0207.
Step 5: 2,3,4,5-Tetrahydrodipicolinate <=> N-Succinyl-2-L-amino-6-oxoheptanedioate. Succinyl-CoA + 2,3,4,5-Tetrahydrodipicolinate + H2O <=> CoA + N-Succinyl-2-L-amino-6-oxoheptanedioate (R04365, EC 2.3.1.117). Catalysed by 2,3,4,5-tetrahydropyridine-2,6-dicarboxylate N-succinyltransferase: Sdiek1_2209.
Step 6: N-Succinyl-2-L-amino-6-oxoheptanedioate <=> N-Succinyl-LL-2,6-diaminoheptanedioate. N-Succinyl-LL-2,6-diaminoheptanedioate + 2-Oxoglutarate <=> N-Succinyl-2-L-amino-6-oxoheptanedioate + L-Glutamate (R04475, EC 2.6.1.17). Catalysed by acetylornithine/N-succinyldiaminopimelate aminotransferase: Sdiek1_1215.
Step 7: N-Succinyl-LL-2,6-diaminoheptanedioate <=> LL-2,6-Diaminoheptanedioate. N-Succinyl-LL-2,6-diaminoheptanedioate + H2O <=> Succinate + LL-2,6-Diaminoheptanedioate (R02734, EC 3.5.1.18). Catalysed by succinyl-diaminopimelate desuccinylase: Sdiek1_0606.
Step 8: LL-2,6-Diaminoheptanedioate <=> meso-2,6-Diaminoheptanedioate (R02735, EC 5.1.1.7). Catalysed by diaminopimelate epimerase: Sdiek1_0105.
Step 9: meso-2,6-Diaminoheptanedioate <=> L-Lysine. meso-2,6-Diaminoheptanedioate <=> L-Lysine + CO2 (R00451, EC 4.1.1.20). Catalysed by diaminopimelate decarboxylase: Sdiek1_0245.

Heme biosynthesis, plants and bacteria, glutamate => heme (module M00121, complete in this genome):
Step 1: L-Glutamate <=> L-Glutamyl-tRNA(Glu). tRNA(Glu) + L-Glutamate + ATP <=> L-Glutamyl-tRNA(Glu) + Diphosphate + AMP (R05578, EC 6.1.1.17). Catalysed by glutamyl-tRNA synthetase: Sdiek1_0815, Sdiek1_2883.
Step 2: L-Glutamyl-tRNA(Glu) <=> (S)-4-Amino-5-oxopentanoate. L-Glutamyl-tRNA(Glu) + NADPH + H+ <=> (S)-4-Amino-5-oxopentanoate + tRNA(Glu) + NADP+ (R04109, EC 1.2.1.70). Catalysed by glutamyl-tRNA reductase: Sdiek1_1770.
Step 3: (S)-4-Amino-5-oxopentanoate <=> 5-Aminolevulinate. 5-Aminolevulinate <=> (S)-4-Amino-5-oxopentanoate (R02272, EC 5.4.3.8). Catalysed by glutamate-1-semialdehyde 2,1-aminomutase: Sdiek1_1180.
Step 4: 5-Aminolevulinate <=> Porphobilinogen. 2 5-Aminolevulinate <=> Porphobilinogen + 2 H2O (R00036, EC 4.2.1.24). Catalysed by porphobilinogen synthase: Sdiek1_0488.
Step 5: Porphobilinogen <=> Hydroxymethylbilane. 4 Porphobilinogen + H2O <=> Hydroxymethylbilane + 4 Ammonia (R00084, EC 2.5.1.61). Catalysed by hydroxymethylbilane synthase: Sdiek1_1766.
Step 6: Hydroxymethylbilane <=> Uroporphyrinogen III. Hydroxymethylbilane <=> Uroporphyrinogen III + H2O (R03165, EC 4.2.1.75). Catalysed by uroporphyrinogen-III synthase: Sdiek1_0717; uroporphyrinogen III methyltransferase / synthase: Sdiek1_1620.
Step 7: Uroporphyrinogen III <=> Coproporphyrinogen III. Uroporphyrinogen III <=> Coproporphyrinogen III + 4 CO2 (R03197, EC 4.1.1.37). Catalysed by uroporphyrinogen decarboxylase: Sdiek1_0368.
Step 8: Coproporphyrinogen III <=> Protoporphyrinogen IX. Coproporphyrinogen III + 2 S-Adenosyl-L-methionine <=> Protoporphyrinogen IX + 2 CO2 + 2 L-Methionine + 2 5'-Deoxyadenosine (R06895, EC 1.3.98.3). Catalysed by oxygen-independent coproporphyrinogen III oxidase: Sdiek1_0491.
Step 9: Protoporphyrinogen IX <=> Protoporphyrin. Protoporphyrinogen IX + 3 Acceptor <=> Protoporphyrin + 3 Reduced acceptor (R12605, EC 1.3.99.-). Catalysed by protoporphyrinogen IX oxidase: Sdiek1_0569, Sdiek1_0753, Sdiek1_1753.
Step 10: Protoporphyrin <=> Heme. Protoporphyrin + Fe2+ <=> Heme + 2 H+ (R00310, EC 4.98.1.1). Catalysed by protoporphyrin/coproporphyrin ferrochelatase: Sdiek1_2140.

Deoxyribonucleotide biosynthesis, ADP/GDP/CDP/UDP => dATP/dGTP/dCTP/dUTP (module M00053, complete in this genome):
Step 1: ADP <=> dADP. dADP + Thioredoxin disulfide + H2O <=> Thioredoxin + ADP (R02017, EC 1.17.4.1). Catalysed by ribonucleoside-diphosphate reductase alpha chain: Sdiek1_0087; ribonucleoside-diphosphate reductase beta chain: Sdiek1_0082.
Step 2: dADP <=> dATP. ATP + dADP <=> ADP + dATP (R01137, EC 2.7.4.6). Catalysed by nucleoside-diphosphate kinase: Sdiek1_0257.
Step 3: New starting compound: GDP <=> dGDP. dGDP + Thioredoxin disulfide + H2O <=> GDP + Thioredoxin (R02019, EC 1.17.4.1). Catalysed by ribonucleoside-diphosphate reductase alpha chain: Sdiek1_0087; ribonucleoside-diphosphate reductase beta chain: Sdiek1_0082.
Step 4: dGDP <=> dGTP. ATP + dGDP <=> ADP + dGTP (R01857, EC 2.7.4.6). Catalysed by nucleoside-diphosphate kinase: Sdiek1_0257.
Step 5: New starting compound: CDP <=> dCDP. dCDP + Thioredoxin disulfide + H2O <=> Thioredoxin + CDP (R02024, EC 1.17.4.1). Catalysed by ribonucleoside-diphosphate reductase alpha chain: Sdiek1_0087; ribonucleoside-diphosphate reductase beta chain: Sdiek1_0082.
Step 6: dCDP <=> dCTP. ATP + dCDP <=> ADP + dCTP (R02326, EC 2.7.4.6). Catalysed by nucleoside-diphosphate kinase: Sdiek1_0257.
Step 7: New starting compound: UDP <=> dUDP. dUDP + Thioredoxin disulfide + H2O <=> Thioredoxin + UDP (R02018, EC 1.17.4.1). Catalysed by ribonucleoside-diphosphate reductase alpha chain: Sdiek1_0087; ribonucleoside-diphosphate reductase beta chain: Sdiek1_0082.
Step 8: dUDP <=> dUTP. ATP + dUDP <=> ADP + dUTP (R02331, EC 2.7.4.6). Catalysed by nucleoside-diphosphate kinase: Sdiek1_0257.

Gluconeogenesis, oxaloacetate => fructose-6P (module M00003, complete in this genome):
Step 1: Oxaloacetate <=> Phosphoenolpyruvate. ATP + Oxaloacetate <=> ADP + Phosphoenolpyruvate + CO2 (R00341, EC 4.1.1.49). Catalysed by phosphoenolpyruvate carboxykinase (ATP): Sdiek1_0727.
Step 2: Phosphoenolpyruvate <=> 2-Phospho-D-glycerate. 2-Phospho-D-glycerate <=> Phosphoenolpyruvate + H2O (R00658, EC 4.2.1.11). Catalysed by enolase 1/2/3: Sdiek1_2917.
Step 3: 2-Phospho-D-glycerate <=> 3-Phospho-D-glycerate (R01518, EC 5.4.2.12). Catalysed by 2,3-bisphosphoglycerate-independent phosphoglycerate mutase: Sdiek1_2350.
Step 4: 3-Phospho-D-glycerate <=> 3-Phospho-D-glyceroyl phosphate. ATP + 3-Phospho-D-glycerate <=> ADP + 3-Phospho-D-glyceroyl phosphate (R01512, EC 2.7.2.3). Catalysed by phosphoglycerate kinase: Sdiek1_0533.
Step 5: 3-Phospho-D-glyceroyl phosphate <=> D-Glyceraldehyde 3-phosphate. D-Glyceraldehyde 3-phosphate + Orthophosphate + NAD+ <=> 3-Phospho-D-glyceroyl phosphate + NADH + H+ (R01061, EC 1.2.1.12). Catalysed by glyceraldehyde 3-phosphate dehydrogenase (phosphorylating): Sdiek1_0532.
Step 6: D-Glyceraldehyde 3-phosphate <=> Glycerone phosphate (R01015, EC 5.3.1.1). Catalysed by triosephosphate isomerase (TIM): Sdiek1_0534.
Step 7: Glycerone phosphate + D-Glyceraldehyde 3-phosphate <=> D-Fructose 1,6-bisphosphate. D-Fructose 1,6-bisphosphate <=> Glycerone phosphate + D-Glyceraldehyde 3-phosphate (R01068, EC 4.1.2.13). Catalysed by fructose-bisphosphate aldolase, class II: Sdiek1_1783.
Step 8: D-Fructose 1,6-bisphosphate <=> D-Fructose 6-phosphate. D-Fructose 1,6-bisphosphate + H2O <=> D-Fructose 6-phosphate + Orthophosphate (R00762, EC 3.1.3.11). Catalysed by fructose-1,6-bisphosphatase I: Sdiek1_0810.

Siroheme biosynthesis, glutamyl-tRNA => siroheme (module M00846, complete in this genome):
Step 1: L-Glutamyl-tRNA(Glu) <=> (S)-4-Amino-5-oxopentanoate. Reaction R04109 (Sdiek1_1770), as in step 2 of module M00121.
Step 2: (S)-4-Amino-5-oxopentanoate <=> 5-Aminolevulinate. Reaction R02272 (Sdiek1_1180), as in step 3 of module M00121.
Step 3: 5-Aminolevulinate <=> Porphobilinogen. Reaction R00036 (Sdiek1_0488), as in step 4 of module M00121.
Step 4: Porphobilinogen <=> Hydroxymethylbilane. Reaction R00084 (Sdiek1_1766), as in step 5 of module M00121.
Step 5: Hydroxymethylbilane <=> Uroporphyrinogen III. Reaction R03165 (Sdiek1_0717, Sdiek1_1620), as in step 6 of module M00121.
Step 6: Uroporphyrinogen III <=> Precorrin 2. 2 S-Adenosyl-L-methionine + Uroporphyrinogen III <=> 2 S-Adenosyl-L-homocysteine + Precorrin 2 (R03194, EC 2.1.1.107). Catalysed by uroporphyrin-III C-methyltransferase / precorrin-2 dehydrogenase / sirohydrochlorin ferrochelatase: Sdiek1_2867; uroporphyrinogen III methyltransferase / synthase: Sdiek1_1620.
Step 7: Precorrin 2 <=> Sirohydrochlorin. Precorrin 2 + NAD+ <=> Sirohydrochlorin + NADH + H+ (R03947, EC 1.3.1.76). Catalysed by uroporphyrin-III C-methyltransferase / precorrin-2 dehydrogenase / sirohydrochlorin ferrochelatase: Sdiek1_2867.
Step 8: Sirohydrochlorin <=> Siroheme. Siroheme + 2 H+ <=> Fe2+ + Sirohydrochlorin (R02864, EC 4.99.1.4). Catalysed by uroporphyrin-III C-methyltransferase / precorrin-2 dehydrogenase / sirohydrochlorin ferrochelatase: Sdiek1_2867.

PreQ1 biosynthesis, GTP => 7-Aminomethyl-7-deazaguanine (module M00988, complete in this genome):
Step 1: GTP <=> Formamidopyrimidine nucleoside triphosphate. GTP + H2O <=> Formamidopyrimidine nucleoside triphosphate (R00428, EC 3.5.4.16). Catalysed by GTP cyclohydrolase IA: Sdiek1_2772; GTP cyclohydrolase I: Sdiek1_2120.
Step 2: Formamidopyrimidine nucleoside triphosphate <=> 2,5-Diaminopyrimidine nucleoside triphosphate. Formamidopyrimidine nucleoside triphosphate + H2O <=> 2,5-Diaminopyrimidine nucleoside triphosphate + Formate (R05046, EC 3.5.4.16). Catalysed by GTP cyclohydrolase IA: Sdiek1_2772; GTP cyclohydrolase I: Sdiek1_2120.
Step 3: 2,5-Diaminopyrimidine nucleoside triphosphate <=> 2,5-Diamino-6-(5'-triphosphoryl-3',4'-trihydroxy-2'-oxopentyl)-amino-4-oxopyrimidine (R05048, EC 3.5.4.16). Catalysed by GTP cyclohydrolase IA: Sdiek1_2772; GTP cyclohydrolase I: Sdiek1_2120.
Step 4: 2,5-Diamino-6-(5'-triphosphoryl-3',4'-trihydroxy-2'-oxopentyl)-amino-4-oxopyrimidine <=> 7,8-Dihydroneopterin 3'-triphosphate. 7,8-Dihydroneopterin 3'-triphosphate + H2O <=> 2,5-Diamino-6-(5'-triphosphoryl-3',4'-trihydroxy-2'-oxopentyl)-amino-4-oxopyrimidine (R04639, EC 3.5.4.16). Catalysed by GTP cyclohydrolase IA: Sdiek1_2772; GTP cyclohydrolase I: Sdiek1_2120.
Step 5: 7,8-Dihydroneopterin 3'-triphosphate <=> 6-Carboxy-5,6,7,8-tetrahydropterin. 7,8-Dihydroneopterin 3'-triphosphate + H2O <=> 6-Carboxy-5,6,7,8-tetrahydropterin + Acetaldehyde + Triphosphate (R09959, EC 4.1.2.50). Catalysed by 6-pyruvoyltetrahydropterin/6-carboxytetrahydropterin synthase: Sdiek1_2427.
Step 6: 6-Carboxy-5,6,7,8-tetrahydropterin <=> 7-Carboxy-7-carbaguanine. 6-Carboxy-5,6,7,8-tetrahydropterin <=> 7-Carboxy-7-carbaguanine + Ammonia (R10002, EC 4.3.99.3). Catalysed by 7-carboxy-7-deazaguanine synthase: Sdiek1_2424.
Step 7: 7-Carboxy-7-carbaguanine <=> 7-Cyano-7-carbaguanine. 2 ATP + Ammonia + 7-Carboxy-7-carbaguanine <=> 2 AMP + 2 Diphosphate + 7-Cyano-7-carbaguanine (R09978, EC 6.3.4.20). Catalysed by 7-cyano-7-deazaguanine synthase: Sdiek1_2423.
Step 8: 7-Cyano-7-carbaguanine <=> 7-Aminomethyl-7-carbaguanine. 7-Aminomethyl-7-carbaguanine + 2 NADP+ <=> 7-Cyano-7-carbaguanine + 2 NADPH + 2 H+ (R07605, EC 1.7.1.13). Catalysed by 7-cyano-7-deazaguanine reductase: Sdiek1_0005.

Shikimate pathway, phosphoenolpyruvate + erythrose-4P => chorismate (module M00022, complete in this genome):
Step 1: Phosphoenolpyruvate + D-Erythrose 4-phosphate <=> 2-Dehydro-3-deoxy-D-arabino-heptonate 7-phosphate. Phosphoenolpyruvate + D-Erythrose 4-phosphate + H2O <=> 2-Dehydro-3-deoxy-D-arabino-heptonate 7-phosphate + Orthophosphate (R01826, EC 2.5.1.54). Catalysed by 3-deoxy-7-phosphoheptulonate synthase: Sdiek1_1671.
Step 2: 2-Dehydro-3-deoxy-D-arabino-heptonate 7-phosphate <=> 3-Dehydroquinate. 2-Dehydro-3-deoxy-D-arabino-heptonate 7-phosphate <=> 3-Dehydroquinate + Orthophosphate (R03083, EC 4.2.3.4). Catalysed by 3-dehydroquinate synthase: Sdiek1_1738.
Step 3: 3-Dehydroquinate <=> 3-Dehydroshikimate. 3-Dehydroquinate <=> 3-Dehydroshikimate + H2O (R03084, EC 4.2.1.10). Catalysed by 3-dehydroquinate dehydratase II: Sdiek1_0339.
Step 4: 3-Dehydroshikimate <=> Shikimate. Shikimate + NADP+ <=> 3-Dehydroshikimate + NADPH + H+ (R02413, EC 1.1.1.25). Catalysed by shikimate dehydrogenase: Sdiek1_0692.
Step 5: Shikimate <=> Shikimate 3-phosphate. ATP + Shikimate <=> ADP + Shikimate 3-phosphate (R02412, EC 2.7.1.71). Catalysed by shikimate kinase: Sdiek1_2277.
Step 6: Shikimate 3-phosphate <=> 5-O-(1-Carboxyvinyl)-3-phosphoshikimate. Phosphoenolpyruvate + Shikimate 3-phosphate <=> Orthophosphate + 5-O-(1-Carboxyvinyl)-3-phosphoshikimate (R03460, EC 2.5.1.19). Catalysed by 3-phosphoshikimate 1-carboxyvinyltransferase: Sdiek1_0732.
Step 7: 5-O-(1-Carboxyvinyl)-3-phosphoshikimate <=> Chorismate. 5-O-(1-Carboxyvinyl)-3-phosphoshikimate <=> Chorismate + Orthophosphate (R01714, EC 4.2.3.5). Catalysed by chorismate synthase: Sdiek1_2536.

Citrate cycle, first carbon oxidation, oxaloacetate => 2-oxoglutarate (module M00010, complete in this genome):
Step 1: Oxaloacetate + Acetyl-CoA <=> Citrate. Citrate + CoA <=> Acetyl-CoA + H2O + Oxaloacetate (R00351, EC 2.3.3.1, 2.3.3.5). Catalysed by citrate synthase: Sdiek1_2913; 2-methylcitrate synthase: Sdiek1_2020.
Step 2: Citrate <=> Isocitrate. Citrate <=> cis-Aconitate + H2O (R01325, EC 4.2.1.3). Catalysed by aconitate hydratase 2 / 2-methylisocitrate dehydratase: Sdiek1_1653. Then: Isocitrate <=> cis-Aconitate + H2O (R01900, EC 4.2.1.3). Catalysed by aconitate hydratase 2 / 2-methylisocitrate dehydratase: Sdiek1_1653. Alternatively: Citrate <=> Isocitrate (R01324, EC 4.2.1.3). Catalysed by aconitate hydratase 2 / 2-methylisocitrate dehydratase: Sdiek1_1653.
Step 3: Isocitrate <=> 2-Oxoglutarate. Isocitrate + NADP+ <=> Oxalosuccinate + NADPH + H+ (R01899, EC 1.1.1.42). Catalysed by isocitrate dehydrogenase: Sdiek1_1486. Then: Oxalosuccinate <=> 2-Oxoglutarate + CO2 (R00268, EC 1.1.1.42). Catalysed by isocitrate dehydrogenase: Sdiek1_1486. Alternatively: Isocitrate + NADP+ <=> 2-Oxoglutarate + CO2 + NADPH + H+ (R00267, EC 1.1.1.42). Catalysed by isocitrate dehydrogenase: Sdiek1_1486.

UDP-MurNAc biosynthesis, Fru-6P => UDP-MurNAc (module M00995, complete in this genome):
Step 1: D-Fructose 6-phosphate <=> D-Glucosamine 6-phosphate. L-Glutamine + D-Fructose 6-phosphate <=> L-Glutamate + D-Glucosamine 6-phosphate (R00768, EC 2.6.1.16). Catalysed by glutamine---fructose-6-phosphate transaminase (isomerizing): Sdiek1_2179.
